Terpenoid backbone biosynthesis in Bacillus subtilis QB928
Subsystem of Path2Models BMID000000142094, a genome-scale metabolic model of Bacillus subtilis QB928. It holds 17 reactions and 14 genes.
The model assigns no subsystems; reactions are grouped by the KEGG pathway of their KEGG reaction, so a group may be only a fragment of its pathway. Arrows are two-way because the pipeline did not curate directions.

- CoA + acetoacetyl-CoA(4-) ⇌ 2 acetyl-CoA(4-) in the intracellular. Acetyl-CoA:acetyl-CoA C-acetyltransferase (EC 2.3.1.16, 2.3.1.9), encoded by B657_10350 or B657_24170.
- H(+) + pyruvate + D-glyceraldehyde 3-phosphate ⇌ CO(2) + 1-deoxy-D-xylulose 5-phosphate(2-) in the intracellular. 1-Deoxy-D-xylulose-5-phosphate pyruvate-lyase (carboxylating) (EC 2.2.1.7), encoded by B657_24270.
- H(+) + NADPH + 1-deoxy-D-xylulose 5-phosphate(2-) ⇌ 2-C-methyl-D-erythritol 4-phosphate(2-) + NADP(+) in the intracellular. 1-Deoxy-D-xylulose-5-phosphate isomeroreductase (EC 1.1.1.267), encoded by B657_16550.
- H(+) + diphosphate(3-) + 4-CDP-2-C-methyl-D-erythritol(2-) ⇌ H(+) + 2-C-methyl-D-erythritol 4-phosphate(2-) + CTP(3-) in the intracellular. CTP: 2-C-Methyl-D-erythritol 4-phosphate cytidylyltransferase (EC 2.7.7.60), encoded by B657_00900.
- Dimethylallyl diphosphate + H2O + NADP(+) ⇌ H(+) + NADPH + 1-hydroxy-2-methyl-2-(E)-butenyl 4-diphosphate in the intracellular. dimethyallyl diphosphate:NADP+ oxidoreductase (EC 1.17.1.2), encoded by B657_25160.
- H(+) + 2-C-methyl-D-erythritol 2,4-cyclic diphosphate(2-) + 2 reduced ferredoxin ⇌ 2 oxidized ferredoxin + H2O + 1-hydroxy-2-methyl-2-(E)-butenyl 4-diphosphate in the intracellular. (E)-4-hydroxy-3-methylbut-2-en-1-yl-diphosphate:oxidized ferredoxin oxidoreductase (hydrating) (EC 1.17.7.1), encoded by B657_25070.
- Dimethylallyl diphosphate + H2O + NAD(+) ⇌ H(+) + NADH(2-) + 1-hydroxy-2-methyl-2-(E)-butenyl 4-diphosphate in the intracellular. R08210 (EC 1.17.1.2), encoded by B657_25160.
- H2O + NADP(+) + Isopentenyl diphosphate ⇌ H(+) + NADPH + 1-hydroxy-2-methyl-2-(E)-butenyl 4-diphosphate in the intracellular. isopentenyl-diphosphate:NAD(P)+ oxidoreductase (EC 1.17.1.2), encoded by B657_25160.
- H2O + NAD(+) + Isopentenyl diphosphate ⇌ H(+) + NADH(2-) + 1-hydroxy-2-methyl-2-(E)-butenyl 4-diphosphate in the intracellular. isopentenyl-diphosphate:NAD+ oxidoreductase (EC 1.17.1.2), encoded by B657_25160.
- H(+) + 4-CDP-2-C-methyl-D-erythritol 2-phosphate + ADP ⇌ 4-CDP-2-C-methyl-D-erythritol(2-) + ATP in the intracellular. ATP:4-(Cytidine 5'-diphospho)-2-C-methyl-D-erythritol 2-phosphotransferase (EC 2.7.1.148), encoded by B657_00460.
- 4-CDP-2-C-methyl-D-erythritol 2-phosphate ⇌ 2-C-methyl-D-erythritol 2,4-cyclic diphosphate(2-) + CMP in the intracellular. 2-Phospho-4-(cytidine 5'-diphospho)-2-C-methyl-D-erythritol CMP-lyase (cyclizing) (EC 4.6.1.12), encoded by B657_00910.
- Dimethylallyl diphosphate ⇌ Isopentenyl diphosphate in the intracellular. Isopentenyl-diphosphate delta3-delta2-isomerase (EC 5.3.3.2), encoded by B657_22870.
- Dimethylallyl diphosphate + Isopentenyl diphosphate ⇌ Geranyl diphosphate + diphosphate(3-) in the intracellular. GPPSYN-RXN (EC 2.5.1.1, 2.5.1.10, 2.5.1.29), encoded by B657_24280.
- Geranyl diphosphate + Isopentenyl diphosphate ⇌ diphosphate(3-) + Farnesyl diphosphate in the intracellular. Geranyl-diphosphate:isopentenyl-diphosphate geranyltrans-transferase (EC 2.5.1.1, 2.5.1.10, 2.5.1.29), encoded by B657_24280.
- Farnesyl diphosphate + 8 Isopentenyl diphosphate ⇌ 8 diphosphate(3-) + Undecaprenyl diphosphate in the intracellular. (2E,6E)-farnesyl-diphosphate:isopentenyl-diphosphate cistransferase (adding 8 isopentenyl units) (EC 2.5.1.31), encoded by B657_16530.
- Farnesyl diphosphate + Isopentenyl diphosphate ⇌ diphosphate(3-) + Geranylgeranyl diphosphate in the intracellular. trans,trans-Farnesyl-diphosphate:isopentenyl-diphosphate farnesyltranstransferase (EC 2.5.1.29), encoded by B657_24280.
- Farnesyl diphosphate + 4 Isopentenyl diphosphate ⇌ 4 diphosphate(3-) + all-trans-Heptaprenyl diphosphate in the intracellular. (2E,6E)-farnesyl-diphosphate:isopentenyl-diphosphate farnesyltranstransferase (adding 4 isopentenyl units) (EC 2.5.1.30), encoded by B657_22740 or B657_22760.